# Cardiolipin Biosynthesis CL(10:0/i-17:0/18:0/a-25:0) (SMP0181901, PW183593)

Organism: Homo sapiens
Category: Metabolite Pathway / Metabolic

## Description
Cardiolipin (CL) is an important component of the inner mitochondrial membrane where it constitutes about 20% of the total lipid composition. It is essential for the optimal function of numerous enzymes that are involved in mitochondrial energy metabolism (Wikipedia). Cardiolipin biosynthesis occurs mainly in the mitochondria, but there also exists an alternative synthesis route for CDP-diacylglycerol that takes place in the endoplasmic reticulum. This second route may supplement this pathway. All membrane-localized enzymes are coloured dark green in the image. First, dihydroxyacetone phosphate (or glycerone phosphate) from glycolysis is used by the cytosolic enzyme glycerol-3-phosphate dehydrogenase [NAD(+)] to synthesize sn-glycerol 3-phosphate. Second, the mitochondrial outer membrane enzyme glycerol-3-phosphate acyltransferase esterifies an acyl-group to the sn-1 position of sn-glycerol 3-phosphate to form 1-acyl-sn-glycerol 3-phosphate (lysophosphatidic acid or LPA). Third, the enzyme 1-acyl-sn-glycerol-3-phosphate acyltransferase converts LPA into phosphatidic acid (PA or 1,2-diacyl-sn-glycerol 3-phosphate) by esterifying an acyl-group to the sn-2 position of the glycerol backbone. PA is then transferred to the inner mitochondrial membrane to continue cardiolipin synthesis. Fourth, magnesium-dependent phosphatidate cytidylyltransferase catalyzes the conversion of PA into CDP-diacylglycerol. Fifth, CDP-diacylglycerol--glycerol-3-phosphate 3-phosphatidyltransferase synthesizes phosphatidylglycerophosphate (PGP). Sixth, phosphatidylglycerophosphatase and protein-tyrosine phosphatase dephosphorylates PGP to form phosphatidylglycerol (PG). Last, cardiolipin synthase catalyzes the synthesis of cardiolipin by transferring a phosphatidyl group from a second CDP-diacylglycerol to PG. It requires a divalent metal cation cofactor.

## References
PMID 16678169, PMID 21173190, PMID 22409430, PMID 16460752, PMID 24549054, PMID 7772607, PMID 14702039, PMID 17974005